Amino Sugar and Nucleotide Sugar Metabolism I (SMP0426923)

Organism: Escherichia coli O55:H7 str. CB9615
Category: Metabolite Pathway / Metabolic
Propagated by homology from SMP0000905

Description
The synthesis of amino sugars and nucleotide sugars starts with the phosphorylation of N-Acetylmuramic acid (MurNac) through its transport from the periplasmic space to the cytoplasm. Once in the cytoplasm, MurNac and water undergo a reversible reaction through a N-acetylmuramic acid 6-phosphate etherase, producing a D-lactic acid and N-Acetyl-D-Glucosamine 6-phosphate. This latter compound can also be introduced into the cytoplasm through a phosphorylating PTS permase in the inner membrane that allows for the transport of N-Acetyl-D-glucosamine from the periplasmic space. N-Acetyl-D-Glucosamine 6-phosphate can also be obtained from chitin dependent reactions. Chitin is hydrated through a bifunctional chitinase to produce chitobiose. This in turn gets hydrated by a beta-hexosaminidase to produce N-acetyl-D-glucosamine. The latter undergoes an atp dependent phosphorylation leading to the production of N-Acetyl-D-Glucosamine 6-phosphate. N-Acetyl-D-Glucosamine 6-phosphate is then be deacetylated in order to produce Glucosamine 6-phosphate through a N-acetylglucosamine-6-phosphate deacetylase. This compound can either be isomerized or deaminated into Beta-D-fructofuranose 6-phosphate through a glucosamine-fructose-6-phosphate aminotransferase and a glucosamine-6-phosphate deaminase respectively. Glucosamine 6-phosphate undergoes a reversible reaction to glucosamine 1 phosphate through a phosphoglucosamine mutase. This compound is then acetylated through a bifunctional protein glmU to produce a N-Acetyl glucosamine 1-phosphate. N-Acetyl glucosamine 1-phosphate enters the nucleotide sugar synthesis by reacting with UTP and hydrogen ion through a bifunctional protein glmU releasing pyrophosphate and a Uridine diphosphate-N-acetylglucosamine.This compound can either be isomerized into a UDP-N-acetyl-D-mannosamine or undergo a reaction with phosphoenolpyruvic acid through UDP-N-acetylglucosamine 1-carboxyvinyltransferase releasing a phosphate and a UDP-N-Acetyl-alpha-D-glucosamine-enolpyruvate. UDP-N-acetyl-D-mannosamine undergoes a NAD dependent dehydrogenation through a UDP-N-acetyl-D-mannosamine dehydrogenase, releasing NADH, a hydrogen ion and a UDP-N-Acetyl-alpha-D-mannosaminuronate, This compound is then used in the production of enterobacterial common antigens. UDP-N-Acetyl-alpha-D-glucosamine-enolpyruvate is reduced through a NADPH dependent UDP-N-acetylenolpyruvoylglucosamine reductase, releasing a NADP and a UDP-N-acetyl-alpha-D-muramate. The latter is also involved in the D-glutamine and D-glutamate metabolism.

References
PMID 6395859, PMID 18334534, PMID 7686882, PMID 8244950, PMID 9278503, PMID 16738553, PMID 8407787, PMID 8083170, PMID 2457575, PMID 2411636, PMID 2960675, PMID 8764513